Pathway: Phenylalanine, tyrosine and tryptophan biosynthesis - Vibrio anguillarum 775
KEGG pathway van00400
Organism: Vibrio anguillarum 775 (Prokaryotes > Bacteria > other Gammaproteobacteria > Vibrio)
Derived from the reference map by orthology, which does not show that the pathway is active here.
Class: Metabolism > Amino acid metabolism

## Shikimate pathway, phosphoenolpyruvate + erythrose-4P => chorismate (module M00022, complete in this genome)
1. Phosphoenolpyruvate + D-Erythrose 4-phosphate => 2-Dehydro-3-deoxy-D-arabino-heptonate 7-phosphate. Phosphoenolpyruvate + D-Erythrose 4-phosphate + H2O <=> 2-Dehydro-3-deoxy-D-arabino-heptonate 7-phosphate + Orthophosphate (R01826, EC 2.5.1.54). Catalysed by 3-deoxy-7-phosphoheptulonate synthase: VAA_01883, VAA_00424, VAA_01271.
2. 2-Dehydro-3-deoxy-D-arabino-heptonate 7-phosphate => 3-Dehydroquinate. 2-Dehydro-3-deoxy-D-arabino-heptonate 7-phosphate <=> 3-Dehydroquinate + Orthophosphate (R03083, EC 4.2.3.4). Catalysed by 3-dehydroquinate synthase: VAA_02634.
3. 3-Dehydroquinate <=> 3-Dehydroshikimate. 3-Dehydroquinate <=> 3-Dehydroshikimate + H2O (R03084, EC 4.2.1.10). Catalysed by 3-dehydroquinate dehydratase II: VAA_02546.
4. 3-Dehydroshikimate <=> Shikimate. Shikimate + NADP+ <=> 3-Dehydroshikimate + NADPH + H+ (R02413, EC 1.1.1.25). Catalysed by shikimate dehydrogenase: VAA_01758.
5. Shikimate => Shikimate 3-phosphate. ATP + Shikimate <=> ADP + Shikimate 3-phosphate (R02412, EC 2.7.1.71). Catalysed by shikimate kinase: VAA_02633.
6. Shikimate 3-phosphate <=> 5-O-(1-Carboxyvinyl)-3-phosphoshikimate. Phosphoenolpyruvate + Shikimate 3-phosphate <=> Orthophosphate + 5-O-(1-Carboxyvinyl)-3-phosphoshikimate (R03460, EC 2.5.1.19). Catalysed by 3-phosphoshikimate 1-carboxyvinyltransferase: VAA_02182.
7. 5-O-(1-Carboxyvinyl)-3-phosphoshikimate => Chorismate. 5-O-(1-Carboxyvinyl)-3-phosphoshikimate <=> Chorismate + Orthophosphate (R01714, EC 4.2.3.5). Catalysed by chorismate synthase: VAA_03439.

## Tryptophan biosynthesis, chorismate => tryptophan (module M00023, complete in this genome)
1. Chorismate => Anthranilate. Chorismate + Ammonia <=> Anthranilate + Pyruvate + H2O (R00985, EC 4.1.3.27). Catalysed by anthranilate synthase component I: VAA_02247; anthranilate synthase component II: VAA_02248. Alternatively: Chorismate + L-Glutamine <=> Anthranilate + Pyruvate + L-Glutamate (R00986, EC 4.1.3.27). Catalysed by anthranilate synthase component I: VAA_02247; anthranilate synthase component II: VAA_02248.
2. Anthranilate <=> N-(5-Phospho-D-ribosyl)anthranilate. N-(5-Phospho-D-ribosyl)anthranilate + Diphosphate <=> Anthranilate + 5-Phospho-alpha-D-ribose 1-diphosphate (R01073, EC 2.4.2.18). Catalysed by anthranilate phosphoribosyltransferase: VAA_02249.
3. N-(5-Phospho-D-ribosyl)anthranilate <=> 1-(2-Carboxyphenylamino)-1-deoxy-D-ribulose 5-phosphate (R03509, EC 5.3.1.24). Catalysed by indole-3-glycerol phosphate synthase / phosphoribosylanthranilate isomerase: VAA_02250.
4. 1-(2-Carboxyphenylamino)-1-deoxy-D-ribulose 5-phosphate <=> Indoleglycerol phosphate. 1-(2-Carboxyphenylamino)-1-deoxy-D-ribulose 5-phosphate <=> Indoleglycerol phosphate + CO2 + H2O (R03508, EC 4.1.1.48). Catalysed by indole-3-glycerol phosphate synthase / phosphoribosylanthranilate isomerase: VAA_02250.
5. Indoleglycerol phosphate <=> L-Tryptophan. L-Serine + Indoleglycerol phosphate <=> L-Tryptophan + D-Glyceraldehyde 3-phosphate + H2O (R02722, EC 4.2.1.20). Catalysed by tryptophan synthase alpha chain: VAA_02252; tryptophan synthase beta chain: VAA_02251.

## Phenylalanine biosynthesis, chorismate => phenylpyruvate => phenylalanine (module M00024, complete in this genome)
1. Chorismate <=> Prephenate (R01715, EC 5.4.99.5). Catalysed by chorismate mutase / prephenate dehydratase: VAA_00433; chorismate mutase / prephenate dehydrogenase: VAA_00425.
2. Prephenate => Phenylpyruvate. Prephenate <=> Phenylpyruvate + H2O + CO2 (R01373, EC 4.2.1.51). Catalysed by chorismate mutase / prephenate dehydratase: VAA_00433.
3. Phenylpyruvate <=> L-Phenylalanine. L-Phenylalanine + 2-Oxoglutarate <=> Phenylpyruvate + L-Glutamate (R00694, EC 2.6.1.1, 2.6.1.57, 2.6.1.9). Catalysed by aspartate aminotransferase: VAA_01599; histidinol-phosphate aminotransferase: VAA_02198; aromatic-amino-acid transaminase: VAA_01409.

## Tyrosine biosynthesis, chorismate => HPP => tyrosine (module M00025, complete in this genome)
1. Chorismate <=> Prephenate. Reaction R01715 (VAA_00433, VAA_00425), as in step 1 of module M00024.
2. Prephenate <=> 3-(4-Hydroxyphenyl)pyruvate. Prephenate + NAD+ <=> 3-(4-Hydroxyphenyl)pyruvate + CO2 + NADH + H+ (R01728, EC 1.3.1.12). Catalysed by chorismate mutase / prephenate dehydrogenase: VAA_00425.
3. 3-(4-Hydroxyphenyl)pyruvate <=> L-Tyrosine. L-Tyrosine + 2-Oxoglutarate <=> 3-(4-Hydroxyphenyl)pyruvate + L-Glutamate (R00734, EC 2.6.1.1, 2.6.1.57, 2.6.1.9). Catalysed by aspartate aminotransferase: VAA_01599; histidinol-phosphate aminotransferase: VAA_02198; aromatic-amino-acid transaminase: VAA_01409.

## Further reactions
Prephenate => L-Arogenate. Oxaloacetate + L-Arogenate <=> L-Aspartate + Prephenate (R01731, EC 2.6.1.57). Catalysed by aromatic-amino-acid transaminase: VAA_01409.
L-Arogenate => L-Phenylalanine. L-Arogenate <=> L-Phenylalanine + H2O + CO2 (R00691, EC 4.2.1.51). Catalysed by chorismate mutase / prephenate dehydratase: VAA_00433.
Indoleglycerol phosphate <=> Indole. Indoleglycerol phosphate <=> Indole + D-Glyceraldehyde 3-phosphate (R02340, EC 4.2.1.20). Catalysed by tryptophan synthase alpha chain: VAA_02252; tryptophan synthase beta chain: VAA_02251.
Indole => L-Tryptophan. L-Serine + Indole <=> L-Tryptophan + H2O (R00674, EC 4.2.1.20). Catalysed by tryptophan synthase alpha chain: VAA_02252; tryptophan synthase beta chain: VAA_02251.
L-Phenylalanine => L-Tyrosine. Tetrahydrobiopterin + L-Phenylalanine + Oxygen <=> Dihydrobiopterin + L-Tyrosine + H2O (R01795, EC 1.14.16.1). Catalysed by phenylalanine-4-hydroxylase: VAA_02977.

## Modules complete in this genome
Shikimate pathway, phosphoenolpyruvate + erythrose-4P => chorismate (M00022)
Tryptophan biosynthesis, chorismate => tryptophan (M00023)
Phenylalanine biosynthesis, chorismate => phenylpyruvate => phenylalanine (M00024)
Tyrosine biosynthesis, chorismate => HPP => tyrosine (M00025)
